# Biosynthesis of secondary metabolites - Roseovarius faecimaris (part 2 of 3)
KEGG pathway rom01110
Organism: Roseovarius faecimaris (Prokaryotes > Bacteria > Alphaproteobacteria > Roseovarius)
The steps and any description are KEGG's general ones. This genome's genes are matched to them by orthology.

Threonine biosynthesis, aspartate => homoserine => threonine (module M00018, partly present):
(2) 4-Phospho-L-aspartate <=> L-Aspartate 4-semialdehyde. Reaction R02291 (EI983_02205), as in step 2 of module M00527.
(3) L-Aspartate 4-semialdehyde <=> L-Homoserine. L-Homoserine + NAD+ <=> L-Aspartate 4-semialdehyde + NADH + H+ (R01773, EC 1.1.1.3). Catalysed by homoserine dehydrogenase: EI983_12545. Alternatively: L-Homoserine + NADP+ <=> L-Aspartate 4-semialdehyde + NADPH + H+ (R01775, EC 1.1.1.3). Catalysed by homoserine dehydrogenase: EI983_12545.
(4) L-Homoserine <=> O-Phospho-L-homoserine. Reaction R01771. No gene is listed for this step.
(5) O-Phospho-L-homoserine <=> L-Threonine. O-Phospho-L-homoserine + H2O <=> L-Threonine + Orthophosphate (R01466, EC 4.2.3.1). Catalysed by threonine synthase: EI983_04390.

Ornithine-ammonia cycle (module M00978, partly present):
(1) Ammonia <=> L-Glutamine. ATP + L-Glutamate + Ammonia <=> ADP + Orthophosphate + L-Glutamine (R00253, EC 6.3.1.2). Catalysed by glutamine synthetase: EI983_01690, EI983_06030, EI983_06040, glnA (EI983_09530), EI983_14315, EI983_17815.
(2) L-Glutamine <=> Carbamoyl phosphate. 2 ATP + L-Glutamine + HCO3- + H2O <=> 2 ADP + Orthophosphate + L-Glutamate + Carbamoyl phosphate (R00575, EC 6.3.5.5). Catalysed by carbamoyl-phosphate synthase large subunit: EI983_05010; carbamoyl-phosphate synthase small subunit: EI983_05260.
(3) Carbamoyl phosphate <=> L-Citrulline. Carbamoyl phosphate + L-Ornithine <=> Orthophosphate + L-Citrulline (R01398, EC 2.1.3.3). Catalysed by ornithine carbamoyltransferase: argF (EI983_01365).
(4) L-Citrulline <=> N-(L-Arginino)succinate. ATP + L-Citrulline + L-Aspartate <=> AMP + Diphosphate + N-(L-Arginino)succinate (R01954, EC 6.3.4.5). Catalysed by argininosuccinate synthase: EI983_18405.
(5) N-(L-Arginino)succinate <=> L-Arginine. N-(L-Arginino)succinate <=> Fumarate + L-Arginine (R01086, EC 4.3.2.1). Catalysed by argininosuccinate lyase: argH (EI983_02725).
(6) L-Arginine <=> CO2 + Ammonia. Reaction R13308. No gene is listed for this step.

Phenylalanine biosynthesis, chorismate => phenylpyruvate => phenylalanine (module M00024, partly present):
(1) Chorismate <=> Prephenate (R01715, EC 5.4.99.5). Catalysed by chorismate mutase: EI983_15645.
(2) Prephenate <=> Phenylpyruvate. Prephenate <=> Phenylpyruvate + H2O + CO2 (R01373, EC 4.2.1.51). Catalysed by prephenate dehydratase: EI983_14875.
(3) Phenylpyruvate <=> L-Phenylalanine. L-Phenylalanine + 2-Oxoglutarate <=> Phenylpyruvate + L-Glutamate (R00694, EC 2.6.1.1, 2.6.1.9). Catalysed by aspartate aminotransferase: EI983_05875; aspartate aminotransferase: EI983_16690; histidinol-phosphate aminotransferase: EI983_00340, EI983_03395, EI983_13275.

Pantothenate biosynthesis, valine/L-aspartate => pantothenate (module M00119, partly present):
(1) L-Valine <=> 3-Methyl-2-oxobutanoic acid. Reaction R01214 (EI983_03145, EI983_06010, EI983_17885, EI983_18420), as in step 5 of module M00019.
(2) 3-Methyl-2-oxobutanoic acid <=> 2-Dehydropantoate. 5,10-Methylenetetrahydrofolate + 3-Methyl-2-oxobutanoic acid + H2O <=> Tetrahydrofolate + 2-Dehydropantoate (R01226, EC 2.1.2.11). Catalysed by 3-methyl-2-oxobutanoate hydroxymethyltransferase: panB (EI983_00845).
(3) 2-Dehydropantoate <=> (R)-Pantoate. Reaction R02472. No gene is listed for this step.
(4) New starting compound: L-Aspartate <=> beta-Alanine. Reaction R00489. No gene is listed for this step.
(5) (R)-Pantoate + beta-Alanine <=> Pantothenate. ATP + (R)-Pantoate + beta-Alanine <=> AMP + Diphosphate + Pantothenate (R02473, EC 6.3.2.1). Catalysed by pantoate--beta-alanine ligase: EI983_00840.

Further reactions:
* Delta7-Avenasterol <=> 5-Dehydroavenasterol. Delta7-Avenasterol + 2 Ferrocytochrome b5 + Oxygen + 2 H+ <=> 5-Dehydroavenasterol + 2 Ferricytochrome b5 + 2 H2O (R07486, EC 1.14.19.20). Catalysed by Delta7-sterol 5-desaturase: EI983_00520.
* Episterol <=> 5-Dehydroepisterol. Episterol + 2 Ferrocytochrome b5 + Oxygen + 2 H+ <=> 5-Dehydroepisterol + 2 Ferricytochrome b5 + 2 H2O (R07491, EC 1.14.19.20). Catalysed by Delta7-sterol 5-desaturase: EI983_00520.
* Acetyl-CoA <=> Acetoacetyl-CoA. 2 Acetyl-CoA <=> CoA + Acetoacetyl-CoA (R00238, EC 2.3.1.9). Catalysed by acetyl-CoA C-acetyltransferase: EI983_06285, EI983_15200, EI983_17430, EI983_17790.
* 2-Phosphoglycolate <=> Glycolate. 2-Phosphoglycolate + H2O <=> Glycolate + Orthophosphate (R01334, EC 3.1.3.18). Catalysed by phosphoglycolate phosphatase: EI983_01990, EI983_06680, EI983_11825.
* Glycolate + Oxygen <=> Glyoxylate + Hydrogen peroxide (R00475, EC 1.1.3.15). Catalysed by glycolate dehydrogenase FAD-linked subunit: EI983_17260; glycolate dehydrogenase FAD-binding subunit: glcE (EI983_17255); glycolate dehydrogenase iron-sulfur subunit: EI983_17245.
* Glyoxylate + L-Glutamate <=> 2-Oxoglutarate + Glycine. Glycine + 2-Oxoglutarate <=> Glyoxylate + L-Glutamate (R00372, EC 2.6.1.44). Catalysed by alanine-glyoxylate transaminase / (R)-3-amino-2-methylpropionate-pyruvate transaminase: EI983_17310; alanine-glyoxylate transaminase / serine-glyoxylate transaminase / serine-pyruvate transaminase: EI983_03815, EI983_08285, EI983_13285.
* Glycine <=> L-Serine. 5,10-Methylenetetrahydrofolate + Glycine + H2O <=> Tetrahydrofolate + L-Serine (R00945, EC 2.1.2.1). Catalysed by glycine hydroxymethyltransferase: EI983_12280, EI983_13115.
* L-Serine + Glyoxylate <=> Hydroxypyruvate + Glycine (R00588, EC 2.6.1.45). Catalysed by alanine-glyoxylate transaminase / serine-glyoxylate transaminase / serine-pyruvate transaminase: EI983_03815, EI983_08285, EI983_13285.
* Hydroxypyruvate <=> D-Glycerate. D-Glycerate + NAD+ <=> Hydroxypyruvate + NADH + H+ (R01388, EC 1.1.1.26, 1.1.1.81). Catalysed by glyoxylate reductase: EI983_16230; glyoxylate/hydroxypyruvate reductase: EI983_03295.
* Hydroxypyruvate <=> D-Glycerate. D-Glycerate + NADP+ <=> Hydroxypyruvate + NADPH + H+ (R01392, EC 1.1.1.79, 1.1.1.81). Catalysed by glyoxylate/hydroxypyruvate reductase: EI983_03295.
* Glycine <=> Ammonia. Glycine + Tetrahydrofolate + NAD+ <=> 5,10-Methylenetetrahydrofolate + Ammonia + CO2 + NADH + H+ (R01221, EC 1.4.1.27). Catalysed by glycine cleavage system P protein (glycine dehydrogenase): gcvP (EI983_13595); dihydrolipoyl dehydrogenase: lpdA (EI983_02850), lpdA (EI983_10680); glycine cleavage system T protein (aminomethyltransferase): EI983_02195, gcvT (EI983_13605); glycine cleavage system H protein: gcvH (EI983_13600).
* Demethylmenaquinol <=> Menaquinol. Demethylmenaquinol + S-Adenosyl-L-methionine <=> Menaquinol + S-Adenosyl-L-homocysteine (R09736, EC 2.1.1.163). Catalysed by demethylmenaquinone methyltransferase / 2-methoxy-6-polyprenyl-1,4-benzoquinol methylase: ubiE.
* D-Fructose 6-phosphate <=> D-Mannose 6-phosphate. D-Mannose 6-phosphate <=> D-Fructose 6-phosphate (R00772, EC 5.3.1.8). Catalysed by mannose-1-phosphate guanylyltransferase / mannose-6-phosphate isomerase: EI983_00175.
* D-Mannose 6-phosphate <=> D-Mannose 1-phosphate (R01818, EC 5.4.2.8). Catalysed by phosphomannomutase / phosphoglucomutase: EI983_03255.
* D-Mannose 1-phosphate <=> GDP-mannose. GTP + D-Mannose 1-phosphate <=> Diphosphate + GDP-mannose (R00885, EC 2.7.7.13). Catalysed by mannose-1-phosphate guanylyltransferase / mannose-6-phosphate isomerase: EI983_00175.
* Glycine <=> 5-Aminolevulinate. Succinyl-CoA + Glycine <=> 5-Aminolevulinate + CoA + CO2 (R00830, EC 2.3.1.37). Catalysed by 5-aminolevulinate synthase: hemA (EI983_05490), hemA (EI983_08800), hemA (EI983_10350).
* Uroporphyrinogen III <=> Precorrin 2. 2 S-Adenosyl-L-methionine + Uroporphyrinogen III <=> 2 S-Adenosyl-L-homocysteine + Precorrin 2 (R03194, EC 2.1.1.107). Catalysed by uroporphyrin-III C-methyltransferase: cobA (EI983_08750), cobA (EI983_10485).
* Anthraniloyl-CoA <=> 2-Methylquinolin-4-ol. Anthraniloyl-CoA + 2 Malonyl-CoA <=> 2-Methylquinolin-4-ol + 3 CO2 + 3 CoA (R12049, EC 2.3.1.-). Catalysed by acyl carrier protein: EI983_07645, EI983_10130, EI983_16800.
* Indoleglycerol phosphate <=> Indole. Indoleglycerol phosphate <=> Indole + D-Glyceraldehyde 3-phosphate (R02340, EC 4.2.1.20). Catalysed by tryptophan synthase alpha chain: EI983_03865; tryptophan synthase beta chain: trpB.
* L-Methionine <=> S-Adenosyl-L-methionine. Orthophosphate + Diphosphate + S-Adenosyl-L-methionine <=> ATP + L-Methionine + H2O (R00177, EC 2.5.1.6). Catalysed by S-adenosylmethionine synthetase: EI983_11530.
* gamma-Carotene <=> 1'-Hydroxy-gamma-carotene. gamma-Carotene + H2O <=> 1'-Hydroxy-gamma-carotene (R07516, EC 4.2.1.131). Catalysed by carotenoid 1,2-hydratase: EI983_05415.
* 1'-Hydroxy-1',2'-dihydro-beta,psi-caroten-4'-one <=> Thiothece-474. 1'-Hydroxy-1',2'-dihydro-beta,psi-caroten-4'-one + S-Adenosyl-L-methionine <=> Thiothece-474 + S-Adenosyl-L-homocysteine (R12753, EC 2.1.1.210). Catalysed by demethylspheroidene O-methyltransferase: EI983_05430.
* L-Arogenate <=> L-Tyrosine. L-Arogenate + NAD+ <=> L-Tyrosine + CO2 + NADH + H+ (R00732, EC 1.3.1.43). Catalysed by cyclohexadieny/prephenate dehydrogenase: EI983_03400.
* Siroheme <=> 12,18-Didecarboxysiroheme. Siroheme <=> 12,18-Didecarboxysiroheme + 2 CO2 (R12000, EC 4.1.1.111). Catalysed by siroheme decarboxylase: EI983_08765, EI983_08770, EI983_08775.
* L-Ornithine <=> D-Ornithine (R00672, EC 5.1.1.12). Catalysed by ornithine racemase: EI983_02480, EI983_15435.
* L-Arogenate <=> L-Phenylalanine. L-Arogenate <=> L-Phenylalanine + H2O + CO2 (R00691, EC 4.2.1.51). Catalysed by prephenate dehydratase: EI983_14875.
* L-Glutamate + L-Cysteine => gamma-L-Glutamyl-L-cysteine. ATP + L-Glutamate + L-Cysteine <=> ADP + Orthophosphate + gamma-L-Glutamyl-L-cysteine (R00894, EC 6.3.2.2). Catalysed by glutamate---cysteine ligase: EI983_02365.
* trans,trans-Farnesyl diphosphate <=> di-trans,poly-cis-Undecaprenyl diphosphate. trans,trans-Farnesyl diphosphate + 8 Isopentenyl diphosphate <=> di-trans,poly-cis-Undecaprenyl diphosphate + 8 Diphosphate (R06447, EC 2.5.1.31). Catalysed by undecaprenyl diphosphate synthase: EI983_09950.
* trans,trans-Farnesyl diphosphate <=> all-trans-Octaprenyl diphosphate. trans,trans-Farnesyl diphosphate + 5 Isopentenyl diphosphate <=> all-trans-Octaprenyl diphosphate + 5 Diphosphate (R09248, EC 2.5.1.90). Catalysed by octaprenyl-diphosphate synthase: EI983_17465.
* Acyl-carrier protein + Malonyl-CoA <=> Malonyl-[acyl-carrier protein]. Malonyl-CoA + Acyl-carrier protein <=> CoA + Malonyl-[acyl-carrier protein] (R01626, EC 2.3.1.39). Catalysed by [acyl-carrier-protein] S-malonyltransferase: fabD (EI983_10150).
* Acetyl-CoA <=> Malonyl-CoA. ATP + Acetyl-CoA + HCO3- <=> ADP + Orthophosphate + Malonyl-CoA (R00742, EC 6.4.1.2). Catalysed by acetyl-CoA carboxylase, biotin carboxylase subunit: EI983_01780, accC (EI983_09440), EI983_15380; acetyl-CoA carboxylase carboxyl transferase subunit alpha: EI983_15905; acetyl-CoA carboxylase carboxyl transferase subunit beta: EI983_15495; acetyl-CoA carboxylase biotin carboxyl carrier protein: EI983_01775, accB (EI983_09435), EI983_15385.
* Acetaldehyde <=> Acetate. Acetaldehyde + NAD+ + H2O <=> Acetate + NADH + H+ (R00710, EC 1.2.1.3). Catalysed by aldehyde dehydrogenase (NAD+): EI983_11215, EI983_15095, EI983_16560.
* Acetate <=> Acetyl-CoA. ATP + Acetate + CoA <=> AMP + Diphosphate + Acetyl-CoA (R00235, EC 6.2.1.1). Catalysed by acetyl-CoA synthetase: EI983_06710, acs (EI983_09415), acs (EI983_17110).
* Acetaldehyde <=> Acetate. Acetaldehyde + NADP+ + H2O <=> Acetate + NADPH + H+ (R00711, EC 1.2.1.-). Catalysed by aldehyde dehydrogenase: EI983_11165.
* Malonyl-CoA <=> Dodecanoyl-[acyl-carrier protein]. Malonyl-CoA + Acetyl-CoA <=> Dodecanoyl-[acyl-carrier protein] (R11671). Catalysed by 3-oxoacyl-[acyl-carrier protein] reductase: EI983_00880, EI983_06940, EI983_06970, fabG (EI983_10140), fabG (EI983_13855); enoyl-[acyl-carrier protein] reductase I: fabI (EI983_07385), EI983_11595; [acyl-carrier-protein] S-malonyltransferase: fabD.
* L-Aspartate <=> Oxaloacetate. L-Aspartate + 2-Oxoglutarate <=> Oxaloacetate + L-Glutamate (R00355, EC 2.6.1.1). Catalysed by aspartate aminotransferase: EI983_05875; aspartate aminotransferase: EI983_16690.
* Oxaloacetate <=> Phosphoenolpyruvate. ATP + Oxaloacetate <=> ADP + Phosphoenolpyruvate + CO2 (R00341, EC 4.1.1.49). Catalysed by phosphoenolpyruvate carboxykinase (ATP): EI983_14240.
* Pyruvate <=> Phosphoenolpyruvate. ATP + Pyruvate <=> ADP + Phosphoenolpyruvate (R00200, EC 2.7.1.40). Catalysed by pyruvate kinase: pyk (EI983_00480).
* Pyruvate <=> Acetyl-CoA. Pyruvate + CoA + NAD+ <=> Acetyl-CoA + CO2 + NADH + H+ (R00209, EC 1.2.1.104). Catalysed by pyruvate dehydrogenase E1 component subunit alpha: pdhA (EI983_10885); pyruvate dehydrogenase E1 component subunit beta: EI983_10890; dihydrolipoyl dehydrogenase: lpdA; pyruvate dehydrogenase E2 component (dihydrolipoyllysine-residue acetyltransferase): EI983_10895.
* Sinapyl alcohol <=> Syringyl lignin (R03919, EC 1.11.1.21). Catalysed by catalase-peroxidase: katG (EI983_07615).
* Dopamine <=> 3,4-Dihydroxyphenylacetaldehyde. Dopamine + H2O + Oxygen <=> 3,4-Dihydroxyphenylacetaldehyde + Ammonia + Hydrogen peroxide (R04300, EC 1.4.3.4). Catalysed by monoamine oxidase: EI983_06690.
* L-Tyrosine <=> 3-(4-Hydroxyphenyl)pyruvate. L-Tyrosine + 2-Oxoglutarate <=> 3-(4-Hydroxyphenyl)pyruvate + L-Glutamate (R00734, EC 2.6.1.1, 2.6.1.9). Catalysed by aspartate aminotransferase: EI983_05875; aspartate aminotransferase: EI983_16690; histidinol-phosphate aminotransferase: EI983_00340, EI983_03395, EI983_13275.
* Coniferyl alcohol <=> Guaiacyl lignin (R02596, EC 1.11.1.21). Catalysed by catalase-peroxidase: katG.
* 4-Coumaryl alcohol <=> p-Hydroxyphenyl lignin (R04007, EC 1.11.1.21). Catalysed by catalase-peroxidase: katG.
* Geranylgeranyl diphosphate <=> Phytyl diphosphate. Geranylgeranyl diphosphate + 3 H+ + 3 NADPH <=> Phytyl diphosphate + 3 NADP+ (R02063, EC 1.3.1.83). Catalysed by geranylgeranyl diphosphate/geranylgeranyl-bacteriochlorophyllide a reductase: EI983_05580.
* all-trans-Neurosporene <=> Chloroxanthin. all-trans-Neurosporene + H2O <=> Chloroxanthin (R07532, EC 4.2.1.131). Catalysed by carotenoid 1,2-hydratase: EI983_05415.
* Chloroxanthin <=> 3,4-Dihydrospheroidene. Chloroxanthin + S-Adenosyl-L-methionine <=> 3,4-Dihydrospheroidene + S-Adenosyl-L-homocysteine (R07533, EC 2.1.1.210). Catalysed by demethylspheroidene O-methyltransferase: EI983_05430.
* Chloroxanthin <=> Demethylspheroidene (R07534, EC 1.3.99.27). Catalysed by 1-hydroxycarotenoid 3,4-desaturase: crtI.
* Demethylspheroidene <=> Spheroidene. Demethylspheroidene + S-Adenosyl-L-methionine <=> Spheroidene + S-Adenosyl-L-homocysteine (R07535, EC 2.1.1.210). Catalysed by demethylspheroidene O-methyltransferase: EI983_05430.
* Spheroidene <=> Hydroxyspheroidene. Spheroidene + H2O <=> Hydroxyspheroidene (R07536, EC 4.2.1.131). Catalysed by carotenoid 1,2-hydratase: EI983_05415.
* Hydroxyspheroidene <=> Hydroxyspheroidenone. Hydroxyspheroidene + 2 Oxygen + 4 Reduced ferredoxin + 4 H+ <=> Hydroxyspheroidenone + 3 H2O + 4 Oxidized ferredoxin (R07538, EC 1.14.15.9). Catalysed by spheroidene monooxygenase: EI983_05395.
* Spheroidene <=> Spheroidenone. Spheroidene + 2 Oxygen + 4 Reduced ferredoxin + 4 H+ <=> Spheroidenone + 3 H2O + 4 Oxidized ferredoxin (R07537, EC 1.14.15.9). Catalysed by spheroidene monooxygenase: EI983_05395.
* Spheroidenone <=> Hydroxyspheroidenone. Spheroidenone + H2O <=> Hydroxyspheroidenone (R07539, EC 4.2.1.131). Catalysed by carotenoid 1,2-hydratase: EI983_05415.
* Dimethylallyl diphosphate <=> tRNA containing 6-isopentenyladenosine. Dimethylallyl diphosphate + tRNA adenine <=> Diphosphate + tRNA containing 6-isopentenyladenosine (R01122, EC 2.5.1.75). Catalysed by tRNA dimethylallyltransferase: miaA (EI983_09965).
* Dimethylallyl diphosphate <=> 1-Hydroxy-2-methyl-2-butenyl 4-diphosphate. Dimethylallyl diphosphate + 2 Oxidized ferredoxin + H2O <=> 1-Hydroxy-2-methyl-2-butenyl 4-diphosphate + 2 Reduced ferredoxin + 2 H+ (R08210, EC 1.17.7.4). Catalysed by 4-hydroxy-3-methylbut-2-en-1-yl diphosphate reductase: EI983_14520.
* Menaquinone <=> Menaquinol. Menaquinone + H+ + NADH <=> Menaquinol + NAD+ (R02964, EC 1.6.5.2). Catalysed by NAD(P)H dehydrogenase (quinone): EI983_06360; NAD(P)H dehydrogenase (quinone): EI983_15695.
* Phylloquinol <=> Phylloquinone. Phylloquinone + NADH + H+ <=> Phylloquinol + NAD+ (R03816, EC 1.6.5.2). Catalysed by NAD(P)H dehydrogenase (quinone): EI983_06360; NAD(P)H dehydrogenase (quinone): EI983_15695.
* Diacetyl <=> (S)-Acetoin. Diacetyl + NADH + H+ <=> (S)-Acetoin + NAD+ (R09078, EC 1.1.1.304). Catalysed by meso-butanediol dehydrogenase / (S,S)-butanediol dehydrogenase / diacetyl reductase: EI983_01885, EI983_01965.
* 2-Oxoglutarate <=> Succinyl-CoA. 2-Oxoglutarate + CoA + NAD+ <=> Succinyl-CoA + CO2 + NADH + H+ (R08549, EC 1.2.1.105). Catalysed by 2-oxoglutarate dehydrogenase E1 component: EI983_02870; dihydrolipoyl dehydrogenase: lpdA; 2-oxoglutarate dehydrogenase E2 component (dihydrolipoamide succinyltransferase): odhB (EI983_02865).
* L-Glutamate <=> 2-Oxoglutarate. 2 L-Glutamate + NADP+ <=> L-Glutamine + 2-Oxoglutarate + NADPH + H+ (R00114, EC 1.4.1.13). Catalysed by glutamate synthase (NADPH) large chain: EI983_18080; glutamate synthase (NADPH) small chain: EI983_18085.
* L-Glutamate <=> L-Glutamyl 5-phosphate. ATP + L-Glutamate <=> ADP + L-Glutamyl 5-phosphate (R00239, EC 2.7.2.11). Catalysed by glutamate 5-kinase: EI983_09710.
* L-Glutamate <=> N-Acetyl-L-glutamate. Acetyl-CoA + L-Glutamate <=> CoA + N-Acetyl-L-glutamate (R00259, EC 2.3.1.1). Catalysed by glutamate N-acetyltransferase / amino-acid N-acetyltransferase: argJ (EI983_18255).
* N-Acetyl-L-glutamate <=> N-Acetyl-L-glutamate 5-phosphate. ATP + N-Acetyl-L-glutamate <=> ADP + N-Acetyl-L-glutamate 5-phosphate (R02649, EC 2.7.2.8). Catalysed by acetylglutamate kinase: argB (EI983_02040).
* Uroporphyrinogen I <=> Coproporphyrinogen I. Uroporphyrinogen I <=> Coproporphyrinogen I + 4 CO2 (R04972, EC 4.1.1.37). Catalysed by uroporphyrinogen decarboxylase: EI983_01750.
* Protoporphyrin <=> Magnesium protoporphyrin. ATP + Protoporphyrin + Magnesium cation + H2O <=> ADP + Orthophosphate + Magnesium protoporphyrin + 2 H+ (R03877, EC 6.6.1.1). Catalysed by magnesium chelatase subunit H: EI983_05540; magnesium chelatase subunit D: EI983_05385; magnesium chelatase subunit I: bchI (EI983_05390).
* Magnesium protoporphyrin <=> Magnesium protoporphyrin monomethyl ester. S-Adenosyl-L-methionine + Magnesium protoporphyrin <=> S-Adenosyl-L-homocysteine + Magnesium protoporphyrin monomethyl ester (R04237, EC 2.1.1.11). Catalysed by magnesium-protoporphyrin O-methyltransferase: EI983_05530.
* Magnesium protoporphyrin monomethyl ester <=> 13(1)-Hydroxy-magnesium-protoporphyrin IX 13-monomethyl ester. Magnesium protoporphyrin monomethyl ester + NADPH + H+ + Oxygen <=> 13(1)-Hydroxy-magnesium-protoporphyrin IX 13-monomethyl ester + NADP+ + H2O (R06265, EC 1.14.13.81). Catalysed by magnesium-protoporphyrin IX monomethyl ester (oxidative) cyclase: acsF (EI983_05500).
* 13(1)-Hydroxy-magnesium-protoporphyrin IX 13-monomethyl ester <=> 13(1)-Oxo-magnesium-protoporphyrin IX 13-monomethyl ester. 13(1)-Hydroxy-magnesium-protoporphyrin IX 13-monomethyl ester + NADPH + H+ + Oxygen <=> 13(1)-Oxo-magnesium-protoporphyrin IX 13-monomethyl ester + NADP+ + 2 H2O (R06266, EC 1.14.13.81). Catalysed by magnesium-protoporphyrin IX monomethyl ester (oxidative) cyclase: acsF.
* 13(1)-Oxo-magnesium-protoporphyrin IX 13-monomethyl ester <=> Divinylprotochlorophyllide. 13(1)-Oxo-magnesium-protoporphyrin IX 13-monomethyl ester + NADPH + H+ + Oxygen <=> Divinylprotochlorophyllide + NADP+ + 2 H2O (R06267, EC 1.14.13.81). Catalysed by magnesium-protoporphyrin IX monomethyl ester (oxidative) cyclase: acsF.
* 13(1)-Oxo-magnesium-protoporphyrin IX 13-monomethyl ester <=> Divinylprotochlorophyllide. 13(1)-Oxo-magnesium-protoporphyrin IX 13-monomethyl ester + S-Adenosyl-L-methionine <=> Divinylprotochlorophyllide + 5'-Deoxyadenosine + L-Methionine (R06270, EC 1.21.98.3). Catalysed by anaerobic magnesium-protoporphyrin IX monomethyl ester cyclase: bchE (EI983_06205).
* 13(1)-Hydroxy-magnesium-protoporphyrin IX 13-monomethyl ester <=> 13(1)-Oxo-magnesium-protoporphyrin IX 13-monomethyl ester. 13(1)-Hydroxy-magnesium-protoporphyrin IX 13-monomethyl ester + S-Adenosyl-L-methionine <=> 13(1)-Oxo-magnesium-protoporphyrin IX 13-monomethyl ester + 5'-Deoxyadenosine + L-Methionine (R06269, EC 1.21.98.3). Catalysed by anaerobic magnesium-protoporphyrin IX monomethyl ester cyclase: bchE.
* Magnesium protoporphyrin monomethyl ester <=> 13(1)-Hydroxy-magnesium-protoporphyrin IX 13-monomethyl ester. Magnesium protoporphyrin monomethyl ester + S-Adenosyl-L-methionine + H2O <=> 13(1)-Hydroxy-magnesium-protoporphyrin IX 13-monomethyl ester + 5'-Deoxyadenosine + L-Methionine (R06268, EC 1.21.98.3). Catalysed by anaerobic magnesium-protoporphyrin IX monomethyl ester cyclase: bchE.
* Heme <=> Heme O. Heme + H2O + trans,trans-Farnesyl diphosphate <=> Heme O + Diphosphate (R07411, EC 2.5.1.141). Catalysed by heme o synthase: EI983_04370.
* Heme O <=> Heme A. Heme O + H2O + 2 Acceptor <=> Heme A + 2 Reduced acceptor (R07412, EC 1.17.99.9). Catalysed by heme a synthase: EI983_09670.
* 3-Phospho-D-glycerate <=> 3-Phospho-D-glyceroyl phosphate. ATP + 3-Phospho-D-glycerate <=> ADP + 3-Phospho-D-glyceroyl phosphate (R01512, EC 2.7.2.3). Catalysed by phosphoglycerate kinase: EI983_10835.
* 3-Phospho-D-glycerate <=> 3-Phosphonooxypyruvate. 3-Phospho-D-glycerate + NAD+ <=> 3-Phosphonooxypyruvate + NADH + H+ (R01513, EC 1.1.1.95). Catalysed by D-3-phosphoglycerate dehydrogenase / 2-oxoglutarate reductase: EI983_15750, EI983_17600.
* L-Serine <=> Pyruvate. L-Serine <=> Pyruvate + Ammonia (R00220, EC 4.3.1.17, 4.3.1.19). Catalysed by L-serine dehydratase: EI983_16450; threonine dehydratase: EI983_00755, EI983_11650, eutB (EI983_12935), ilvA (EI983_18400).
* L-Serine <=> O-Phospho-L-serine. O-Phospho-L-serine + H2O <=> L-Serine + Orthophosphate (R00582, EC 3.1.3.3). Catalysed by phosphoserine phosphatase: serB (EI983_17590); phosphoserine phosphatase: EI983_10390.
* O-Phospho-L-serine <=> 3-Phosphonooxypyruvate. O-Phospho-L-serine + 2-Oxoglutarate <=> 3-Phosphonooxypyruvate + L-Glutamate (R04173, EC 2.6.1.52). Catalysed by phosphoserine aminotransferase: EI983_17595.
* L-Cystathionine <=> L-Homocysteine. L-Cystathionine + H2O <=> L-Homocysteine + Ammonia + Pyruvate (R01286, EC 4.4.1.13). Catalysed by cysteine-S-conjugate beta-lyase: EI983_14575.
* L-Homocysteine <=> L-Methionine. 5-Methyltetrahydrofolate + L-Homocysteine <=> Tetrahydrofolate + L-Methionine (R00946, EC 2.1.1.13). Catalysed by 5-methyltetrahydrofolate--homocysteine methyltransferase: bmt (EI983_08440), EI983_08905.
* 2-(2'-Methylthio)ethylmalic acid <=> 3-(2'-Methylthio)ethylmalic acid (R08620, EC 4.2.1.170). Catalysed by 3-isopropylmalate/(R)-2-methylmalate dehydratase large subunit: leuC.
* 2-Oxo-5-methylthiopentanoic acid <=> Homomethionine. 2-Oxo-5-methylthiopentanoic acid + L-Amino acid <=> Homomethionine + 2-Oxo acid (R08622, EC 2.6.1.-). Catalysed by branched-chain amino acid aminotransferase: EI983_03145, EI983_06010, EI983_17885, EI983_18420.
* L-Homocysteine <=> L-Methionine. S-Methyl-L-methionine + L-Homocysteine <=> 2 L-Methionine (R11063, EC 2.1.1.10). Catalysed by homocysteine S-methyltransferase: EI983_14770.
* D-Glycerate <=> 2-Phospho-D-glycerate. D-Glycerate + ATP <=> 2-Phospho-D-glycerate + ADP (R08572, EC 2.7.1.165). Catalysed by glycerate 2-kinase: EI983_01975, EI983_15420.
* 2-Phospho-D-glycerate <=> Phosphoenolpyruvate. 2-Phospho-D-glycerate <=> Phosphoenolpyruvate + H2O (R00658, EC 4.2.1.11). Catalysed by enolase 1/2/3: EI983_08005.
* 2-Phospho-D-glycerate <=> 3-Phospho-D-glycerate (R01518, EC 5.4.2.12). Catalysed by 2,3-bisphosphoglycerate-independent phosphoglycerate mutase: EI983_02130.
* Ammonia <=> L-Glutamine. L-Glutamine + H2O <=> L-Glutamate + Ammonia (R00256, EC 3.5.1.2, 6.3.5.5). Catalysed by carbamoyl-phosphate synthase large subunit: EI983_05010; carbamoyl-phosphate synthase small subunit: EI983_05260; phosphoribosylformylglycinamidine synthase subunit PurQ / glutaminase: purQ (EI983_08470).
* L-Proline <=> (S)-1-Pyrroline-5-carboxylate. L-Proline + NAD+ <=> (S)-1-Pyrroline-5-carboxylate + NADH + H+ (R01248, EC 1.5.1.2). Catalysed by pyrroline-5-carboxylate reductase: EI983_03615.
* L-Proline <=> (S)-1-Pyrroline-5-carboxylate. L-Proline + NADP+ <=> (S)-1-Pyrroline-5-carboxylate + NADPH + H+ (R01251, EC 1.5.1.2). Catalysed by pyrroline-5-carboxylate reductase: EI983_03615.
* L-Proline <=> (S)-1-Pyrroline-5-carboxylate. L-Proline + Quinone <=> (S)-1-Pyrroline-5-carboxylate + Hydroquinone (R01253, EC 1.5.5.2). Catalysed by RHH-type transcriptional regulator, proline utilization regulon repressor / proline dehydrogenase / delta 1-pyrroline-5-carboxylate dehydrogenase: putA (EI983_11915).
* ATP + Glycerol <=> ADP + sn-Glycerol 3-phosphate (R00847, EC 2.7.1.30). Catalysed by glycerol kinase: glpK (EI983_14255).
* Links D-Glyceraldehyde and D-Glycerate. D-Glyceraldehyde + NAD+ + H2O <=> D-Glycerate + NADH + H+ (R01752, EC 1.2.1.3). Catalysed by aldehyde dehydrogenase (NAD+): EI983_11215, EI983_15095, EI983_16560.
* Phosphatidate <=> CDP-diacylglycerol. CTP + Phosphatidate <=> Diphosphate + CDP-diacylglycerol (R01799, EC 2.7.7.41). Catalysed by phosphatidate cytidylyltransferase: EI983_00730, EI983_09945.
* CDP-diacylglycerol <=> Phosphatidylcholine. CDP-diacylglycerol + Choline <=> CMP + Phosphatidylcholine (R05794, EC 2.7.8.24). Catalysed by phosphatidylcholine synthase: EI983_13940.
* Phosphatidate <=> 1-Acyl-sn-glycerol 3-phosphate. Phosphatidate + CoA <=> 1-Acyl-sn-glycerol 3-phosphate + Acyl-CoA (R02241, EC 2.3.1.51). Catalysed by 1-acyl-sn-glycerol-3-phosphate acyltransferase: EI983_02835.
* ADP <=> ATP. ATP + NDP <=> ADP + Nucleoside triphosphate (R00331, EC 2.7.4.6). Catalysed by nucleoside-diphosphate kinase: EI983_08160.
* L-Glutamate 5-semialdehyde <=> L-Glutamyl 5-phosphate. L-Glutamate 5-semialdehyde + Orthophosphate + NADP+ <=> L-Glutamyl 5-phosphate + NADPH + H+ (R03313, EC 1.2.1.41). Catalysed by glutamate-5-semialdehyde dehydrogenase: EI983_09705.
* N-Acetyl-L-glutamate 5-semialdehyde <=> N-Acetyl-L-glutamate 5-phosphate. N-Acetyl-L-glutamate 5-semialdehyde + Orthophosphate + NADP+ <=> N-Acetyl-L-glutamate 5-phosphate + NADPH + H+ (R03443, EC 1.2.1.38). Catalysed by N-acetyl-gamma-glutamyl-phosphate reductase: EI983_07255.
* L-Ornithine <=> Putrescine. L-Ornithine <=> Putrescine + CO2 (R00670, EC 4.1.1.17). Catalysed by ornithine decarboxylase: EI983_05080.
* L-Ornithine <=> L-Proline. L-Ornithine <=> L-Proline + Ammonia (R00671, EC 4.3.1.12). Catalysed by ornithine cyclodeaminase: EI983_07450, EI983_15425.
* sn-Glycerol 3-phosphate <=> Glycerone phosphate. sn-Glycerol 3-phosphate + NAD+ <=> Glycerone phosphate + NADH + H+ (R00842, EC 1.1.1.94). Catalysed by glycerol-3-phosphate dehydrogenase (NAD(P)+): EI983_18675.
